Becker2005 - Genome-scale metabolic network of Staphylococcus aureus (iSB619) (MetExplore/tool-SBML2MetexploreJsonGraph): Glycine and Serine Metabolism
Organism: Staphylococcus aureus subsp. aureus N315
4 reactions and 2 genes.
The model file names no subsystems; reactions are grouped by the subsystem or pathway that their identifiers have in BiGG, VMH, KEGG or MetaCyc, so a group may be only a fragment of its pathway.

1. glycine C-acetyltransferase (GLYAT), EC 2.3.1.29, 2.3.1.37
   Acetyl-CoA + Glycine ⇌ L-2-Amino-3-oxobutanoate + CoA  (cytosol)
   Genes: SA0508

2. phosphoglycerate dehydrogenase (PGCD), EC 1.1.1.95
   3-Phospho-D-glycerate + NAD+ → 3-Phosphohydroxypyruvate + H+ + NADH  (cytosol)
   Genes: SA1545

3. phosphoserine transaminase (PSERT), EC 2.6.1.52
   3-Phosphohydroxypyruvate + L-Glutamate → 2-Oxoglutarate + O-Phospho-L-serine  (cytosol)

4. phosphoserine phosphatase (L-serine) (PSP_L), EC 3.1.3.3
   H2O + O-Phospho-L-serine → Phosphate + L-Serine  (cytosol)

Genes: SA0508, SA1545